Glycine, serine, alanine, and threonine metabolism in Enterococcus faecalis B84847
Subsystem of AGORA2 Enterococcus faecalis B84847, a genome-scale metabolic model of Enterococcus faecalis B84847, version 2.01. It holds 11 reactions and 10 genes.

reaction | equation | compartment | EC | gene rule | PMID
ASPKi: aspartate kinase, irreversible | L-aspartate + ATP => 4-Phospho-L-aspartate + ADP | cytosol | - | 1151190.3.1590.peg | -
ASAD: aspartate-semialdehyde dehydrogenase | L-Aspartate 4-semialdehyde + NADP+ + phosphate <=> 4-Phospho-L-aspartate + H+ + NADPH | cytosol | 1.2.1.11 | 1151190.3.185_2.peg | -
GCCb: glycine cleavage complex | S-Aminomethyldihydrolipoylprotein + 5,6,7,8-Tetrahydrofolate => Dihydrolipolprotein + 5,10-Methylenetetrahydrofolate + Ammonium | cytosol | 2.1.2.10 | unknown gene and Q9A_RS09535 | -
GCCc: glycine-cleavage complex | Dihydrolipolprotein + NAD+ => H+ + Lipoylprotein + NADH | cytosol | 1.8.1.4 | (unknown gene and Q9A_RS09535) or (unknown gene and Q9A_RS09535 and unknown gene) | -
GHMT2r: Glycine Hydroxymethyltransferase, Reversible | L-serine + 5,6,7,8-Tetrahydrofolate <=> Glycine + H2O + 5,10-Methylenetetrahydrofolate | cytosol | 2.1.2.1 | 1151190.3.1219.peg | -
HSDx: homoserine dehydrogenase (NADH) | L-homoserine + NAD+ <=> L-Aspartate 4-semialdehyde + H+ + NADH | cytosol | 1.1.1.3 | 1151190.3.1132.peg | -
HSDy: homoserine dehydrogenase (NADPH) | L-homoserine + NADP+ <=> L-Aspartate 4-semialdehyde + H+ + NADPH | cytosol | 1.1.1.3 | 1151190.3.1132.peg | -
HSK: homoserine kinase | ATP + L-homoserine => ADP + H+ + O-phosphonato-L-homoserine(2-) | cytosol | 2.7.1.39 | 1151190.3.1130_6.peg | -
THRS: Threonine Synthase | H2O + O-phosphonato-L-homoserine(2-) => phosphate + L-threonine | cytosol | 4.2.3.1 | 1151190.3.1131.peg | -
PGCDr: 3-Phospho-D-glycerateNAD+ 2-oxidoreductase | 3-Phospho-D-glycerate + NAD+ <=> 3-phosphonatooxypyruvate(3-) + H+ + NADH | cytosol | 1.1.1.95 | 1151190.3.2337.peg or 1151190.3.2546.peg | -
SPTc: serine-pyruvate aminotransferase | Pyruvate + L-serine <=> L-alanine + 3-hydroxypyruvate | cytosol | 2.6.1.51 | Q9A_RS15995 and Q9A_RS15995 | -

Genes: 1151190.3.185_2.peg, 1151190.3.1590.peg, Q9A_RS09535, 1151190.3.1219.peg, 1151190.3.1132.peg, 1151190.3.1130_6.peg, 1151190.3.2337.peg, 1151190.3.2546.peg, Q9A_RS15995, 1151190.3.1131.peg